One subsystem of AGORA2 Salmonella enterica subsp enterica serovar Dublin str 3246, a genome-scale metabolic model of Salmonella enterica subsp enterica serovar Dublin str 3246, version 2.01: 3 reactions and 1 gene.

- H2O + 1D-myo-inositol 1-phosphate(2-) → myo-inositol + phosphate in the cytosol. Myo-Inositol 1-Phosphatase (EC 3.1.3.25), encoded by SD3246_RS20100.
- H2O + 1D-myo-inositol 3-phosphate(2-) → myo-inositol + phosphate in the cytosol. Myo-Inositol 3-Phosphatase (EC 3.1.3.25), encoded by SD3246_RS20100.
- H2O + 1D-myo-inositol 4-phosphate(2-) → myo-inositol + phosphate in the cytosol. Myo-Inositol 4-Phosphatase (EC 3.1.3.25), encoded by SD3246_RS20100.

Subsystem: Inositol phosphate metabolism